Generated by homology with MetaCyc database (JunGeng/Microbiota-D3): adenosylcobinamide-GDP biosynthesis from cobyrinate a,c-diamide
Organism: Phocaeicola plebeius DSM 17135
4 reactions and 4 genes.

1. adenosyl-cobyrate synthase;adenosyl-cobyric acid synthase (R345-RXN), EC 6.3.5.10
   4 ATP + adenosyl-cob(III)yrinate a,c-diamide + 4 L-glutamine + 4 H2O => 4 ADP + adenosylcobyrate + 4 L-glutamate + 4 H+ + 4 phosphate  (system)
   Genes: WP_007563635.1

2. adenosylcobinamide-phosphate synthase (RXN-6261), EC 6.3.1.10
   ATP + adenosylcobyrate + (R)-1-amino-2-propanol O-2-phosphate => adenosyl-cobinamide phosphate + ADP + H+ + phosphate  (system)
   Genes: WP_148374557.1

3. adenosylcobinamide-phosphate guanylyltransferase;GTP:adenosylcobinamide-phosphate guanylyltransferase;cobinamide phosphate guanylyltransferase (COBINPGUANYLYLTRANS-RXN), EC 2.7.7.62
   adenosyl-cobinamide phosphate + GTP + H+ => adenosylcobinamide-GDP + diphosphate  (system)
   Genes: cobU [WP_007563628.1]

4. cob(II)yrinate a,c-diamide reductase (R343-RXN)
   2 cob(II)yrinate a,c-diamide-[corrinoid adenosyltranferase] + Reduced-Flavoproteins => 2 cob(I)yrinate a,c-diamide-[corrinoid adenosyltranferase] + Oxidized-Flavoproteins + 2 H+  (system)
   Genes: fldA [WP_007563934.1]